Pathway: Nicotinate and nicotinamide metabolism - Francisella tularensis subsp. tularensis SCHU S4 NR-28534
KEGG pathway ftq00760
Organism: Francisella tularensis subsp. tularensis SCHU S4 NR-28534 (Prokaryotes > Bacteria > other Gammaproteobacteria > Francisella)
Genes are placed on KEGG's reference pathway by orthology. The organism may not use every step.
Class: Metabolism > Metabolism of cofactors and vitamins

NAD biosynthesis, aspartate => quinolinate => NAD (module M00115, partly present):
Step 1: L-Aspartate => Iminoaspartate. L-Aspartate + Oxygen <=> Iminoaspartate + Hydrogen peroxide (R00481, EC 1.4.3.16). Catalysed by L-aspartate oxidase: nadB (RO31_1724).
Step 2: Iminoaspartate => Quinolinate. Quinolinate + 2 H2O + Orthophosphate <=> Iminoaspartate + Glycerone phosphate (R04292, EC 2.5.1.72). Catalysed by quinolinate synthase: nadA (RO31_1726).
Step 3: Quinolinate => Nicotinate D-ribonucleotide. Nicotinate D-ribonucleotide + Diphosphate + CO2 <=> Quinolinate + 5-Phospho-alpha-D-ribose 1-diphosphate (R03348, EC 2.4.2.19). Catalysed by nicotinate-nucleotide pyrophosphorylase (carboxylating): nadC (RO31_1725).
Step 4: Nicotinate D-ribonucleotide <=> Deamino-NAD+. ATP + Nicotinate D-ribonucleotide <=> Diphosphate + Deamino-NAD+ (R03005, EC 2.7.7.1). Catalysed by bifunctional NMN adenylyltransferase/nudix hydrolase: RO31_0434.
Step 5: Deamino-NAD+ => NAD+. ATP + Deamino-NAD+ + Ammonia <=> AMP + Diphosphate + NAD+ (R00189, EC 6.3.1.5). Catalysed by NAD+ synthase: RO31_1464.

Further reactions:
- Succinate semialdehyde => Succinate. Succinate semialdehyde + NAD+ + H2O <=> Succinate + NADH + H+ (R00713, EC 1.2.1.16). Catalysed by succinate-semialdehyde dehydrogenase / glutarate-semialdehyde dehydrogenase: RO31_2086.
- Succinate semialdehyde => Succinate. Succinate semialdehyde + NADP+ + H2O <=> Succinate + NADPH + H+ (R00714, EC 1.2.1.16, 1.2.1.79). Catalysed by succinate-semialdehyde dehydrogenase / glutarate-semialdehyde dehydrogenase: RO31_2086.
- Nicotinate D-ribonucleoside <=> Nicotinate. Nicotinate D-ribonucleoside + Orthophosphate <=> Nicotinate + alpha-D-Ribose 1-phosphate + H+ (R02295, EC 2.4.2.1). Catalysed by purine-nucleoside phosphorylase: deoD (RO31_0880).
- Nicotinamide D-ribonucleotide <=> NAD+. ATP + Nicotinamide D-ribonucleotide <=> Diphosphate + NAD+ (R00137, EC 2.7.7.1). Catalysed by bifunctional NMN adenylyltransferase/nudix hydrolase: RO31_0434.
- NAD+ => NADP+. ATP + NAD+ <=> ADP + NADP+ (R00104, EC 2.7.1.23). Catalysed by NAD+ kinase: RO31_1680.
- NAD+ <=> NADP+. NADPH + NAD+ <=> NADP+ + NADH (R00112, EC 1.6.1.1). Catalysed by NAD(P) transhydrogenase: sthA (RO31_0779).
- Nicotinamide D-ribonucleotide <=> Nicotinamide. Nicotinamide D-ribonucleotide + Diphosphate <=> Nicotinamide + 5-Phospho-alpha-D-ribose 1-diphosphate (R01271, EC 2.4.2.12). Catalysed by nicotinamide phosphoribosyltransferase: RO31_1800.
- Nicotinamide-beta-riboside <=> Nicotinamide. Nicotinamide-beta-riboside + Orthophosphate <=> Nicotinamide + alpha-D-Ribose 1-phosphate (R02294, EC 2.4.2.1). Catalysed by purine-nucleoside phosphorylase: deoD.
